De Novo Triacylglycerol Biosynthesis TG(18:3(9Z,12Z,15Z)/20:5(5Z,8Z,11Z,14Z,17Z)/22:5(7Z,10Z,13Z,16Z,19Z)) (SMP0067214, PW068224)

Organism: Mus musculus
Category: Metabolic
Propagated by homology from PW026629

Reactions and transport
1. NADH + Dihydroxyacetone phosphate + Hydrogen Ion => NAD + Glycerol 3-phosphate; catalyst: Glycerol-3-phosphate dehydrogenase [NAD(+)], cytoplasmic (Gpd1)
2. alpha-Linolenoyl-CoA + Glycerol 3-phosphate => Coenzyme A + LPA(18:3(9Z,12Z,15Z)/0:0); catalyst: Glycerol-3-phosphate acyltransferase 1, mitochondrial (Gpam)
3. Transport: LPA(18:3(9Z,12Z,15Z)/0:0) [Mitochondrial Outer Membrane] => LPA(18:3(9Z,12Z,15Z)/0:0) [Endoplasmic Reticulum Membrane]
4. Eicosapentaenoyl-CoA + LPA(18:3(9Z,12Z,15Z)/0:0) => Coenzyme A + PA(18:3(9Z,12Z,15Z)/20:5(5Z,8Z,11Z,14Z,17Z)); catalyst: 1-acyl-sn-glycerol-3-phosphate acyltransferase beta (Agpat2)
5. Water + PA(18:3(9Z,12Z,15Z)/20:5(5Z,8Z,11Z,14Z,17Z)) => DG(18:3(9Z,12Z,15Z)/20:5(5Z,8Z,11Z,14Z,17Z)/0:0) + Phosphate; catalyst: Phosphatidate phosphatase LPIN1 (Lpin1)
6. Clupanodonoyl-CoA + DG(18:3(9Z,12Z,15Z)/20:5(5Z,8Z,11Z,14Z,17Z)/0:0) => Coenzyme A + TG(18:3(9Z,12Z,15Z)/20:5(5Z,8Z,11Z,14Z,17Z)/22:5(7Z,10Z,13Z,16Z,19Z)); catalyst: Diacylglycerol O-acyltransferase 1 (Dgat1)

Linked pathways
Glycolysis via Dihydroxyacetone phosphate

Proteins
Diacylglycerol O-acyltransferase 1 (Dgat1, Q9Z2A7); Glycerol-3-phosphate acyltransferase 1, mitochondrial (Gpam, Q61586); Phosphatidate phosphatase LPIN1 (Lpin1, Q91ZP3); 1-acyl-sn-glycerol-3-phosphate acyltransferase beta (Agpat2, Q8K3K7); Glycerol-3-phosphate dehydrogenase [NAD(+)], cytoplasmic (Gpd1, P13707)

Metabolites
Clupanodonoyl-CoA; Coenzyme A; DG(18:3(9Z,12Z,15Z)/20:5(5Z,8Z,11Z,14Z,17Z)/0:0); Dihydroxyacetone phosphate; Eicosapentaenoyl-CoA; Glycerol 3-phosphate; Hydrogen Ion; LPA(18:3(9Z,12Z,15Z)/0:0); NAD; NADH; PA(18:3(9Z,12Z,15Z)/20:5(5Z,8Z,11Z,14Z,17Z)); Phosphate; TG(18:3(9Z,12Z,15Z)/20:5(5Z,8Z,11Z,14Z,17Z)/22:5(7Z,10Z,13Z,16Z,19Z)); Water; alpha-Linolenoyl-CoA

Description
A triglyceride (TG, triacylglycerol, TAG, or triacylglyceride) is an ester derived from glycerol and three fatty acids. Triglycerides are the main constituents of body fat in humans and other animals, as well as vegetable fat. They are also present in the blood to enable the bidirectional transference of adipose fat and blood glucose from the liver, and are a major component of human skin oils (Wikipedia). De novo biosynthesis of triglycerides is also known as the phosphatidic acid pathway, and it is mainly associated with the liver and adipose tissue. All membrane-localized enzymes are coloured dark green in the image. First, dihydroxyacetone phosphate (or glycerone phosphate) from glycolysis is used by the cytosolic enzyme glycerol-3-phosphate dehydrogenase [NAD(+)] to synthesize sn-glycerol 3-phosphate. Second, the mitochondrial outer membrane enzyme glycerol-3-phosphate acyltransferase esterifies an acyl-group to the sn-1 position of sn-glycerol 3-phosphate to form 1-acyl-sn-glycerol 3-phosphate (lysophosphatidic acid or LPA). The next three steps are localized to the endoplasmic reticulum membrane. The enzyme 1-acyl-sn-glycerol-3-phosphate acyltransferase converts LPA into phosphatidic acid (1,2-diacyl-sn-glycerol 3-phosphate) by esterifying an acyl-group to the sn-2 position of the glycerol backbone. Next, magnesium-dependent phosphatidate phosphatase catalyzes the conversion of phosphatidic acid into diacylglycerol. Last, the enzyme diacylglycerol O-acyltransferase synthesizes triacylglycerol from diacylglycerol and a fatty acyl-CoA.

References
PMID 8944226